Organism: Mus musculus
Category: Metabolic

## Description
A triglyceride (TG, triacylglycerol, TAG, or triacylglyceride) is an ester derived from glycerol and three fatty acids. Triglycerides are the main constituents of body fat in humans and other animals, as well as vegetable fat. They are also present in the blood to enable the bidirectional transference of adipose fat and blood glucose from the liver, and are a major component of human skin oils (Wikipedia). De novo biosynthesis of triglycerides is also known as the phosphatidic acid pathway, and it is mainly associated with the liver and adipose tissue. All membrane-localized enzymes are coloured dark green in the image. First, dihydroxyacetone phosphate (or glycerone phosphate) from glycolysis is used by the cytosolic enzyme glycerol-3-phosphate dehydrogenase [NAD(+)] to synthesize sn-glycerol 3-phosphate. Second, the mitochondrial outer membrane enzyme glycerol-3-phosphate acyltransferase esterifies an acyl-group to the sn-1 position of sn-glycerol 3-phosphate to form 1-acyl-sn-glycerol 3-phosphate (lysophosphatidic acid or LPA). The next three steps are localized to the endoplasmic reticulum membrane. The enzyme 1-acyl-sn-glycerol-3-phosphate acyltransferase converts LPA into phosphatidic acid (1,2-diacyl-sn-glycerol 3-phosphate) by esterifying an acyl-group to the sn-2 position of the glycerol backbone. Next, magnesium-dependent phosphatidate phosphatase catalyzes the conversion of phosphatidic acid into diacylglycerol. Last, the enzyme diacylglycerol O-acyltransferase synthesizes triacylglycerol from diacylglycerol and a fatty acyl-CoA.

## Steps
1. NADH + Dihydroxyacetone phosphate + Hydrogen Ion => NAD + Glycerol 3-phosphate; catalysed by Glycerol-3-phosphate dehydrogenase [NAD(+)], cytoplasmic (Gpd1)
2. Linoleoyl-CoA + Glycerol 3-phosphate => Coenzyme A + LPA(18:2(9Z,12Z)/0:0); catalysed by Glycerol-3-phosphate acyltransferase 1, mitochondrial (Gpam)
3. Transport: LPA(18:2(9Z,12Z)/0:0) [Mitochondrial Outer Membrane] => LPA(18:2(9Z,12Z)/0:0) [Endoplasmic Reticulum Membrane]
4. Eicosanoyl-CoA + LPA(18:2(9Z,12Z)/0:0) => Coenzyme A + PA(18:2(9Z,12Z)/20:0); catalysed by 1-acyl-sn-glycerol-3-phosphate acyltransferase beta (Agpat2)
5. PA(18:2(9Z,12Z)/20:0) + Water => DG(18:2(9Z,12Z)/20:0/0:0) + Phosphate; catalysed by Phosphatidate phosphatase LPIN1 (Lpin1)
6. Docosadienoyl-CoA + DG(18:2(9Z,12Z)/20:0/0:0) => Coenzyme A + TG(18:2(9Z,12Z)/20:0/22:2(13Z,16Z)); catalysed by Diacylglycerol O-acyltransferase 1 (Dgat1)

## Linked pathways
Glycolysis via Dihydroxyacetone phosphate

## Proteins
Diacylglycerol O-acyltransferase 1 (Dgat1, Q9Z2A7); Glycerol-3-phosphate acyltransferase 1, mitochondrial (Gpam, Q61586); Phosphatidate phosphatase LPIN1 (Lpin1, Q91ZP3); 1-acyl-sn-glycerol-3-phosphate acyltransferase beta (Agpat2, Q8K3K7); Glycerol-3-phosphate dehydrogenase [NAD(+)], cytoplasmic (Gpd1, P13707)

## Metabolites
Coenzyme A; DG(18:2(9Z,12Z)/20:0/0:0); Dihydroxyacetone phosphate; Docosadienoyl-CoA; Eicosanoyl-CoA; Glycerol 3-phosphate; Hydrogen Ion; LPA(18:2(9Z,12Z)/0:0); Linoleoyl-CoA; NAD; NADH; PA(18:2(9Z,12Z)/20:0); Phosphate; TG(18:2(9Z,12Z)/20:0/22:2(13Z,16Z)); Water

Pathway: De Novo Triacylglycerol Biosynthesis TG(18:2(9Z,12Z)/20:0/22:2(13Z,16Z)) (SMP0066714, PW067724)